AGORA2 Escherichia coli DEC9A: Transport, periplasmatic (part 5 of 6)
Organism: Escherichia coli DEC9A
1150 reactions.

- D-Mannitol [periplasm] + Phosphoenolpyruvate [cytosol] -> D-Mannitol 1-phosphate [cytosol] + Pyruvate [cytosol]. mannitol transport via PEP:Pyr PTS, periplasmatic, no gene assigned.
- 3-(n-Morpholino)Propanesulfonic Acid [extracellular space] <-> 3-(n-Morpholino)Propanesulfonic Acid [periplasm]. 3-(n-Morpholino)Propanesulfonic Acid diffusion extracellular to periplasm, no gene assigned.
- ATP [cytosol] + Water [cytosol] + 3-(n-Morpholino)Propanesulfonic Acid [periplasm] -> ADP [cytosol] + proton [cytosol] + 3-(n-Morpholino)Propanesulfonic Acid [cytosol] + hydrogenphosphate [cytosol]. MOPS transport via ABC system, periplasmatic, no gene assigned.
- Menaquinone 7 [cytosol] -> Menaquinone 7 [periplasm]. Menaquinone 7 secretion, periplasmatic, no gene assigned.
- Menaquinone 7 [extracellular space] <-> Menaquinone 7 [periplasm]. Menaquinone 7 diffusion extracellular to periplasm, no gene assigned.
- Morphine 3-Glucuronide [extracellular space] <-> Morphine 3-Glucuronide [periplasm]. Morphine 3-Glucuronide diffusion extracellular to periplasm, no gene assigned.
- proton [periplasm] + Morphine 3-Glucuronide [periplasm] -> proton [cytosol] + Morphine 3-Glucuronide [cytosol]. Glucuronate transport in via proton symport Morphine 3-Glucuronide, periplasmatic, no gene assigned.
- Morphine 6-Glucuronide [extracellular space] <-> Morphine 6-Glucuronide [periplasm]. Morphine 6-Glucuronide diffusion extracellular to periplasm, no gene assigned.
- proton [periplasm] + Morphine 6-Glucuronide [periplasm] -> proton [cytosol] + Morphine 6-Glucuronide [cytosol]. Glucuronate transport in via proton symport Morphine 6-Glucuronide, periplasmatic, no gene assigned.
- Morphine [cytosol] -> Morphine [periplasm]. beta-glucuronidase reaction product export Morphine, periplasmatic, no gene assigned.
- Morphine [extracellular space] <-> Morphine [periplasm]. Morphine diffusion extracellular to periplasm, no gene assigned.
- methanesulfonate [extracellular space] <-> methanesulfonate [periplasm]. methanesulfonate diffusion extracellular to periplasm, no gene assigned.
- ATP [cytosol] + Water [cytosol] + methanesulfonate [periplasm] -> ADP [cytosol] + proton [cytosol] + methanesulfonate [cytosol] + hydrogenphosphate [cytosol]. methanesulfonate transport via ABC system (periplasm), periplasmatic, no gene assigned.
- 5-Methyltetrahydrofolate [cytosol] -> 5-Methyltetrahydrofolate [periplasm]. Transport of Thf, Extracellular , periplasmatic, no gene assigned.
- Metronidazole Beta-D-Glucuronide [extracellular space] <-> Metronidazole Beta-D-Glucuronide [periplasm]. Metronidazole Beta-D-Glucuronide diffusion extracellular to periplasm, no gene assigned.
- proton [periplasm] + Metronidazole Beta-D-Glucuronide [periplasm] -> proton [cytosol] + Metronidazole Beta-D-Glucuronide [cytosol]. Glucuronate transport in via proton symport Metronidazole Beta-D-Glucuronide, periplasmatic, no gene assigned.
- Metronidazole [cytosol] -> Metronidazole [periplasm]. beta-glucuronidase reaction product export Metronidazole, periplasmatic, no gene assigned.
- Metronidazole [extracellular space] <-> Metronidazole [periplasm]. Metronidazole diffusion extracellular to periplasm, no gene assigned.
- Sodium [extracellular space] <-> Sodium [periplasm]. Sodium diffusion extracellular to periplasm, no gene assigned.
- proton [cytosol] + Nicotinate [cytosol] <-> proton [periplasm] + Nicotinate [periplasm]. Nicotinic acid transport by proton symport reversible, periplasmatic, no gene assigned.
- Nicotinate [extracellular space] <-> Nicotinate [periplasm]. Nicotinate diffusion extracellular to periplasm, no gene assigned.
- proton [periplasm] + Sodium [cytosol] <-> proton [cytosol] + Sodium [periplasm]. Sodium Proton Antiporter (H:Na Is 1:1), periplasmatic, no gene assigned.
- proton [cytosol] + Nicotinamide [cytosol] <-> proton [periplasm] + Nicotinamide [periplasm]. Nicotinamide transport by proton symport reversible, periplasmatic, no gene assigned.
- Nicotinamide [extracellular space] <-> Nicotinamide [periplasm]. Nicotinamide diffusion extracellular to periplasm, no gene assigned.
- Nitrosochloramphenicol [extracellular space] <-> Nitrosochloramphenicol [periplasm]. Nitrosochloramphenicol diffusion extracellular to periplasm, no gene assigned.
- Ammonium [periplasm] <-> Ammonium [cytosol]. Transport of Ammonium ion, periplasmatic, no gene assigned.
- Ammonium [extracellular space] <-> Ammonium [periplasm]. Ammonium diffusion extracellular to periplasm, no gene assigned.
- NMN [extracellular space] <-> NMN [periplasm]. NMN diffusion extracellular to periplasm, no gene assigned.
- NMN [periplasm] -> NMN [cytosol]. NMN permease, periplasmatic, no gene assigned.
- Nitrite [extracellular space] <-> Nitrite [periplasm]. Nitrite diffusion extracellular to periplasm, no gene assigned.
- proton [periplasm] + Nitrite [periplasm] -> proton [cytosol] + Nitrite [cytosol]. nitrite transport in via proton symport, irreversible, periplasmatic, no gene assigned.
- Nitrite [cytosol] + Nitrate [periplasm] -> Nitrite [periplasm] + Nitrate [cytosol]. nitrate transport in via nitrite antiport, periplasmatic, no gene assigned.
- Nitrate [extracellular space] <-> Nitrate [periplasm]. Nitrate diffusion extracellular to periplasm, no gene assigned.
- ATP [cytosol] + Water [cytosol] + Nitrate [periplasm] -> ADP [cytosol] + proton [cytosol] + Nitrate [cytosol] + hydrogenphosphate [cytosol]. nitrate transport via ABC system, periplasmatic (EC 3.6.3.26), no gene assigned.
- proton [periplasm] + Nitrate [periplasm] -> proton [cytosol] + Nitrate [cytosol]. nitrate transport in via proton symport, periplasmatic, no gene assigned.
- Nisoldipine (M5) Glucuronide [extracellular space] <-> Nisoldipine (M5) Glucuronide [periplasm]. Nisoldipine (M5) Glucuronide diffusion extracellular to periplasm, no gene assigned.
- proton [periplasm] + Nisoldipine (M5) Glucuronide [periplasm] -> proton [cytosol] + Nisoldipine (M5) Glucuronide [cytosol]. Glucuronate transport in via proton symport Nisoldipine (M5) Glucuronide, periplasmatic, no gene assigned.
- Nisoldipine (M5) [cytosol] -> Nisoldipine (M5) [periplasm]. beta-glucuronidase reaction product export Nisoldipine (M5), periplasmatic, no gene assigned.
- Nisoldipine (M5) [extracellular space] <-> Nisoldipine (M5) [periplasm]. Nisoldipine (M5) diffusion extracellular to periplasm, no gene assigned.
- Norverapamil Glucuronide [extracellular space] <-> Norverapamil Glucuronide [periplasm]. Norverapamil Glucuronide diffusion extracellular to periplasm, no gene assigned.
- proton [periplasm] + Norverapamil Glucuronide [periplasm] -> proton [cytosol] + Norverapamil Glucuronide [cytosol]. Glucuronate transport in via proton symport Norverapamil Glucuronide, periplasmatic, no gene assigned.
- Norverapamil [extracellular space] <-> Norverapamil [periplasm]. Norverapamil diffusion extracellular to periplasm, no gene assigned.
- Nitrazepam, Benzalin, Neozepam [extracellular space] <-> Nitrazepam, Benzalin, Neozepam [periplasm]. Nitrazepam, Benzalin, Neozepam diffusion extracellular to periplasm, no gene assigned.
- N-Hydroxylated Phenacetin Glucuronide [extracellular space] <-> N-Hydroxylated Phenacetin Glucuronide [periplasm]. N-Hydroxylated Phenacetin Glucuronide diffusion extracellular to periplasm, no gene assigned.
- N-Hydroxylated Phenacetin Glucuronide [periplasm] + proton [periplasm] -> N-Hydroxylated Phenacetin Glucuronide [cytosol] + proton [cytosol]. Glucuronate transport in via proton symport N-Hydroxylated Phenacetin Glucuronide, periplasmatic, no gene assigned.
- N-Hydroxylated Phenacetin [cytosol] -> N-Hydroxylated Phenacetin [periplasm]. beta-glucuronidase reaction product export N-Hydroxylated Phenacetin, periplasmatic, no gene assigned.
- N-Hydroxylated Phenacetin [extracellular space] <-> N-Hydroxylated Phenacetin [periplasm]. N-Hydroxylated Phenacetin diffusion extracellular to periplasm, no gene assigned.
- O2 [periplasm] -> O2 [cytosol]. O2 transport in via diffusion, periplasmatic, no gene assigned.
- O2 [extracellular space] <-> O2 [periplasm]. O2 diffusion extracellular to periplasm, no gene assigned.
- octadecanoate (n-C18:0) [extracellular space] <-> octadecanoate (n-C18:0) [periplasm]. octadecanoate (n-C18:0) diffusion extracellular to periplasm, no gene assigned.
- proton [periplasm] + octadecanoate (n-C18:0) [periplasm] -> proton [cytosol] + octadecanoate (n-C18:0) [cytosol]. Octadecanoate transport via proton symport, periplasmatic, no gene assigned.
- O-Desmethylepigalantamine Glucuronide [extracellular space] <-> O-Desmethylepigalantamine Glucuronide [periplasm]. O-Desmethylepigalantamine Glucuronide diffusion extracellular to periplasm, no gene assigned.
- proton [periplasm] + O-Desmethylepigalantamine Glucuronide [periplasm] -> proton [cytosol] + O-Desmethylepigalantamine Glucuronide [cytosol]. Glucuronate transport in via proton symport O-Desmethylepigalantamine Glucuronide, periplasmatic, no gene assigned.
- O-Desmethylepigalantamine [cytosol] -> O-Desmethylepigalantamine [periplasm]. beta-glucuronidase reaction product export O-Desmethylepigalantamine, periplasmatic, no gene assigned.
- O-Desmethylepigalantamine [extracellular space] <-> O-Desmethylepigalantamine [periplasm]. O-Desmethylepigalantamine diffusion extracellular to periplasm, no gene assigned.
- O-Desmethylgalantamine Glucuronide [extracellular space] <-> O-Desmethylgalantamine Glucuronide [periplasm]. O-Desmethylgalantamine Glucuronide diffusion extracellular to periplasm, no gene assigned.
- proton [periplasm] + O-Desmethylgalantamine Glucuronide [periplasm] -> proton [cytosol] + O-Desmethylgalantamine Glucuronide [cytosol]. Glucuronate transport in via proton symport O-Desmethylgalantamine Glucuronide, periplasmatic, no gene assigned.
- O-Desmethylgalantamine [cytosol] -> O-Desmethylgalantamine [periplasm]. beta-glucuronidase reaction product export O-Desmethylgalantamine, periplasmatic, no gene assigned.
- O-Desmethylgalantamine [extracellular space] <-> O-Desmethylgalantamine [periplasm]. O-Desmethylgalantamine diffusion extracellular to periplasm, no gene assigned.
- Etravarine Monohydroxylated Glucuronide (M7) [extracellular space] <-> Etravarine Monohydroxylated Glucuronide (M7) [periplasm]. Etravarine Monohydroxylated Glucuronide (M7) diffusion extracellular to periplasm, no gene assigned.
- proton [periplasm] + Etravarine Monohydroxylated Glucuronide (M7) [periplasm] -> proton [cytosol] + Etravarine Monohydroxylated Glucuronide (M7) [cytosol]. Glucuronate transport in via proton symport Etravarine Monohydroxylated Glucuronide (M7), periplasmatic, no gene assigned.
- Etravarine Monohydroxylated (M1, M2, M3) [cytosol] -> Etravarine Monohydroxylated (M1, M2, M3) [periplasm]. beta-glucuronidase reaction product export Etravarine Monohydroxylated (M1  M2  M3), periplasmatic, no gene assigned.
- Etravarine Monohydroxylated (M1, M2, M3) [extracellular space] <-> Etravarine Monohydroxylated (M1, M2, M3) [periplasm]. Etravarine Monohydroxylated (M1, M2, M3) diffusion extracellular to periplasm, no gene assigned.
- Phenobarbital O-Glucuronide [extracellular space] <-> Phenobarbital O-Glucuronide [periplasm]. Phenobarbital O-Glucuronide diffusion extracellular to periplasm, no gene assigned.
- proton [periplasm] + Phenobarbital O-Glucuronide [periplasm] -> proton [cytosol] + Phenobarbital O-Glucuronide [cytosol]. Glucuronate transport in via proton symport Phenobarbital O-Glucuronide, periplasmatic, no gene assigned.
- P-Hydroxyphenobarbital [cytosol] -> P-Hydroxyphenobarbital [periplasm]. beta-glucuronidase reaction product export P-Hydroxyphenobarbital, periplasmatic, no gene assigned.
- P-Hydroxyphenobarbital [extracellular space] <-> P-Hydroxyphenobarbital [periplasm]. P-Hydroxyphenobarbital diffusion extracellular to periplasm, no gene assigned.
- oxalate(2-) [cytosol] -> oxalate(2-) [periplasm]. Oxalate secretion by diffusion, periplasmatic, no gene assigned.
- oxalate(2-) [extracellular space] <-> oxalate(2-) [periplasm]. oxalate(2-) diffusion extracellular to periplasm, no gene assigned.
- phenylacetate [extracellular space] <-> phenylacetate [periplasm]. phenylacetate diffusion extracellular to periplasm, no gene assigned.
- proton [periplasm] + phenylacetate [periplasm] <-> proton [cytosol] + phenylacetate [cytosol]. phenylacetate transport in via proton symporter, periplasmatic, no gene assigned.
- Lead [extracellular space] <-> Lead [periplasm]. Lead diffusion extracellular to periplasm, no gene assigned.
- ATP [cytosol] + Water [cytosol] + Lead [cytosol] -> ADP [cytosol] + proton [cytosol] + Lead [periplasm] + hydrogenphosphate [cytosol]. Lead (Pb+2) ABC transporter, periplasmatic, no gene assigned.
- p-Cresol [extracellular space] <-> p-Cresol [periplasm]. p-Cresol diffusion extracellular to periplasm, no gene assigned.
- proton [periplasm] + p-Cresol [periplasm] <-> proton [cytosol] + p-Cresol [cytosol]. p-cresol transport via proton symport, periplasmatic, no gene assigned.
- Protoheme [extracellular space] <-> Protoheme [periplasm]. Protoheme diffusion extracellular to periplasm, no gene assigned.
- ATP [cytosol] + Water [cytosol] + Protoheme [periplasm] -> ADP [cytosol] + proton [cytosol] + Protoheme [cytosol] + hydrogenphosphate [cytosol]. Heme transport via ABC system, periplasmatic, no gene assigned.
- L-phenylalanine [extracellular space] <-> L-phenylalanine [periplasm]. L-phenylalanine diffusion extracellular to periplasm, no gene assigned.
- proton [periplasm] + L-phenylalanine [periplasm] -> proton [cytosol] + L-phenylalanine [cytosol]. L-phenylalanine transport via proton symport, periplasmatic, no gene assigned.
- L-phenylalanine [periplasm] <-> L-phenylalanine [cytosol]. Transport of L-Phenylalanine  via Diffusion, periplasmatic, no gene assigned.
- 3-(3-Hydroxyphenyl)Propionate Glucuronide [extracellular space] <-> 3-(3-Hydroxyphenyl)Propionate Glucuronide [periplasm]. 3-(3-Hydroxyphenyl)Propionate Glucuronide diffusion extracellular to periplasm, no gene assigned.
- proton [periplasm] + 3-(3-Hydroxyphenyl)Propionate Glucuronide [periplasm] -> proton [cytosol] + 3-(3-Hydroxyphenyl)Propionate Glucuronide [cytosol]. Glucuronate transport in via proton symport 3-(3-Hydroxyphenyl)Propionate Glucuronide, periplasmatic, no gene assigned.
- p-hydroxyphenylpropionic acid [cytosol] -> p-hydroxyphenylpropionic acid [periplasm]. beta-glucuronidase reaction product export 3-(3-hydroxyphenyl)propionate, periplasmatic, no gene assigned.
- p-hydroxyphenylpropionic acid [extracellular space] <-> p-hydroxyphenylpropionic acid [periplasm]. p-hydroxyphenylpropionic acid diffusion extracellular to periplasm, no gene assigned.
- Phenacetin Glucuronide [extracellular space] <-> Phenacetin Glucuronide [periplasm]. Phenacetin Glucuronide diffusion extracellular to periplasm, no gene assigned.
- proton [periplasm] + Phenacetin Glucuronide [periplasm] -> proton [cytosol] + Phenacetin Glucuronide [cytosol]. Glucuronate transport in via proton symport Phenacetin Glucuronide, periplasmatic, no gene assigned.
- Pimelate [extracellular space] <-> Pimelate [periplasm]. Pimelate diffusion extracellular to periplasm, no gene assigned.
- Pimelate [periplasm] <-> Pimelate [cytosol]. pimelate transport via diffusion, reversible, periplasmatic, no gene assigned.
- ATP [cytosol] + Water [cytosol] + hydrogenphosphate [periplasm] -> ADP [cytosol] + proton [cytosol] + 2 hydrogenphosphate [cytosol]. phosphate transport via ABC system, periplasmatic, no gene assigned.
- proton [periplasm] + hydrogenphosphate [periplasm] -> proton [cytosol] + hydrogenphosphate [cytosol]. PIt6b irreversible, periplasmatic, no gene assigned.
- 3 Sodium [periplasm] + hydrogenphosphate [periplasm] -> 3 Sodium [cytosol] + hydrogenphosphate [cytosol]. PIt7ir, periplasmatic, no gene assigned.
- hydrogenphosphate [extracellular space] <-> hydrogenphosphate [periplasm]. hydrogenphosphate diffusion extracellular to periplasm, no gene assigned.
- (R)-Pantothenate [extracellular space] <-> (R)-Pantothenate [periplasm]. (R)-Pantothenate diffusion extracellular to periplasm, no gene assigned.
- Sodium [periplasm] + (R)-Pantothenate [periplasm] -> Sodium [cytosol] + (R)-Pantothenate [cytosol]. Pantothenate sodium symporter, periplasmatic, no gene assigned.
- proton [cytosol] + Propionate [cytosol] <-> proton [periplasm] + Propionate [periplasm]. Propionate transport via proton symport reversible, periplasmatic, no gene assigned.
- Propionate [extracellular space] <-> Propionate [periplasm]. propionate diffusion extracellular to periplasm, no gene assigned.
- Diphosphate [cytosol] -> Diphosphate [periplasm]. Diphosphate exporter, periplasmatic, no gene assigned.
- Diphosphate [extracellular space] <-> Diphosphate [periplasm]. Diphosphate diffusion extracellular to periplasm, no gene assigned.
- Phenylpropanoate [extracellular space] <-> Phenylpropanoate [periplasm]. Phenylpropanoate diffusion extracellular to periplasm, no gene assigned.
- proton [periplasm] + Phenylpropanoate [periplasm] <-> proton [cytosol] + Phenylpropanoate [cytosol]. 3-phenylpropionate transport via proton symport, reversible, periplasmatic, no gene assigned.
- Probenecid Acyl Beta-D-Glucuronide [extracellular space] <-> Probenecid Acyl Beta-D-Glucuronide [periplasm]. Probenecid Acyl Beta-D-Glucuronide diffusion extracellular to periplasm, no gene assigned.
- proton [periplasm] + Probenecid Acyl Beta-D-Glucuronide [periplasm] -> proton [cytosol] + Probenecid Acyl Beta-D-Glucuronide [cytosol]. Glucuronate transport in via proton symport Probenecid Acyl Beta-D-Glucuronide, periplasmatic, no gene assigned.
- Probenecid [cytosol] -> Probenecid [periplasm]. beta-glucuronidase reaction product export Probenecid, periplasmatic, no gene assigned.
- Probenecid [extracellular space] <-> Probenecid [periplasm]. Probenecid diffusion extracellular to periplasm, no gene assigned.
- Prontosil Glucuronide [extracellular space] <-> Prontosil Glucuronide [periplasm]. Prontosil Glucuronide diffusion extracellular to periplasm, no gene assigned.
- proton [periplasm] + Prontosil Glucuronide [periplasm] -> proton [cytosol] + Prontosil Glucuronide [cytosol]. Glucuronate transport in via proton symport Prontosil Glucuronide, periplasmatic, no gene assigned.
- Prontosil [cytosol] -> Prontosil [periplasm]. beta-glucuronidase reaction product export Prontosil, periplasmatic, no gene assigned.
- Prontosil [extracellular space] <-> Prontosil [periplasm]. Prontosil diffusion extracellular to periplasm, no gene assigned.
- Propranolol Glucuronide [extracellular space] <-> Propranolol Glucuronide [periplasm]. Propranolol Glucuronide diffusion extracellular to periplasm, no gene assigned.
- proton [periplasm] + Propranolol Glucuronide [periplasm] -> proton [cytosol] + Propranolol Glucuronide [cytosol]. Glucuronate transport in via proton symport Propranolol Glucuronide, periplasmatic, no gene assigned.
- Propranolol [cytosol] -> Propranolol [periplasm]. beta-glucuronidase reaction product export Propranolol, periplasmatic, no gene assigned.
- Propranolol [extracellular space] <-> Propranolol [periplasm]. Propranolol diffusion extracellular to periplasm, no gene assigned.
- L-proline [extracellular space] <-> L-proline [periplasm]. L-proline diffusion extracellular to periplasm, no gene assigned.
- L-proline [periplasm] <-> L-proline [cytosol]. Transport of Proline via Pat4, periplasmatic, no gene assigned.
- ATP [cytosol] + Water [cytosol] + L-proline [periplasm] -> ADP [cytosol] + proton [cytosol] + hydrogenphosphate [cytosol] + L-proline [cytosol]. L-proline transport via ABC system, periplasmatic, no gene assigned.
- proton [periplasm] + L-proline [periplasm] -> proton [cytosol] + L-proline [cytosol]. L proline transport in via proton symport, periplasmatic, no gene assigned.
- Sodium [periplasm] + L-proline [periplasm] -> Sodium [cytosol] + L-proline [cytosol]. Na+/Proline-L Symporter, periplasmatic, no gene assigned.
- Paroxetine Mii Glucuronide [extracellular space] <-> Paroxetine Mii Glucuronide [periplasm]. Paroxetine Mii Glucuronide diffusion extracellular to periplasm, no gene assigned.
- proton [periplasm] + Paroxetine Mii Glucuronide [periplasm] -> proton [cytosol] + Paroxetine Mii Glucuronide [cytosol]. Glucuronate transport in via proton symport Paroxetine Mii Glucuronide, periplasmatic, no gene assigned.
- Paroxetine Mii [cytosol] -> Paroxetine Mii [periplasm]. beta-glucuronidase reaction product export Paroxetine Mii, periplasmatic, no gene assigned.
- Paroxetine Mii [extracellular space] <-> Paroxetine Mii [periplasm]. Paroxetine Mii diffusion extracellular to periplasm, no gene assigned.
- Paroxetine Mi Glucuronide [extracellular space] <-> Paroxetine Mi Glucuronide [periplasm]. Paroxetine Mi Glucuronide diffusion extracellular to periplasm, no gene assigned.
- proton [periplasm] + Paroxetine Mi Glucuronide [periplasm] -> proton [cytosol] + Paroxetine Mi Glucuronide [cytosol]. Glucuronate transport in via proton symport Paroxetine Mi Glucuronide, periplasmatic, no gene assigned.
- Paroxetine Mi [cytosol] -> Paroxetine Mi [periplasm]. beta-glucuronidase reaction product export Paroxetine Mi, periplasmatic, no gene assigned.
- Paroxetine Mi [extracellular space] <-> Paroxetine Mi [periplasm]. Paroxetine Mi diffusion extracellular to periplasm, no gene assigned.
- pitavastatin-glucuronide [extracellular space] <-> pitavastatin-glucuronide [periplasm]. pitavastatin-glucuronide diffusion extracellular to periplasm, no gene assigned.
- proton [periplasm] + pitavastatin-glucuronide [periplasm] -> proton [cytosol] + pitavastatin-glucuronide [cytosol]. Glucuronate transport in via proton symport pitavastatin-glucuronide, periplasmatic, no gene assigned.
- pitavastatin [cytosol] -> pitavastatin [periplasm]. beta-glucuronidase reaction product export pitavastatin, periplasmatic, no gene assigned.
- pitavastatin [extracellular space] <-> pitavastatin [periplasm]. pitavastatin diffusion extracellular to periplasm, no gene assigned.
- pravastatin glucuronide [extracellular space] <-> pravastatin glucuronide [periplasm]. pravastatin glucuronide diffusion extracellular to periplasm, no gene assigned.
- proton [periplasm] + pravastatin glucuronide [periplasm] -> proton [cytosol] + pravastatin glucuronide [cytosol]. Glucuronate transport in via proton symport pravastatin glucuronide, periplasmatic, no gene assigned.
- pravastatin [cytosol] -> pravastatin [periplasm]. beta-glucuronidase reaction product export pravastatin, periplasmatic, no gene assigned.
- pravastatin [extracellular space] <-> pravastatin [periplasm]. pravastatin diffusion extracellular to periplasm, no gene assigned.
- Pyridoxamine [extracellular space] <-> Pyridoxamine [periplasm]. Pyridoxamine diffusion extracellular to periplasm, no gene assigned.
- ATP [cytosol] + Water [cytosol] + Pyridoxamine [periplasm] -> ADP [cytosol] + proton [cytosol] + hydrogenphosphate [cytosol] + Pyridoxamine [cytosol]. Pyridoxamine transport via ECF transporter, periplasmatic, no gene assigned.
- Pyridoxine [extracellular space] <-> Pyridoxine [periplasm]. Pyridoxine diffusion extracellular to periplasm, no gene assigned.
- ATP [cytosol] + Water [cytosol] + Pyridoxine [periplasm] -> ADP [cytosol] + proton [cytosol] + hydrogenphosphate [cytosol] + Pyridoxine [cytosol]. Pyridoxine transport via ECF transporter, periplasmatic, no gene assigned.
- Pyridoxal [extracellular space] <-> Pyridoxal [periplasm]. Pyridoxal diffusion extracellular to periplasm, no gene assigned.
- ATP [cytosol] + Water [cytosol] + Pyridoxal [periplasm] -> ADP [cytosol] + proton [cytosol] + hydrogenphosphate [cytosol] + Pyridoxal [cytosol]. Pyridoxal transport via ECF transporter, periplasmatic, no gene assigned.
- Lactam N-Glucuronide Of R406 [extracellular space] <-> Lactam N-Glucuronide Of R406 [periplasm]. Lactam N-Glucuronide Of R406 diffusion extracellular to periplasm, no gene assigned.
- proton [periplasm] + Lactam N-Glucuronide Of R406 [periplasm] -> proton [cytosol] + Lactam N-Glucuronide Of R406 [cytosol]. Glucuronate transport in via proton symport Lactam N-Glucuronide Of R406, periplasmatic, no gene assigned.
- R406 [cytosol] -> R406 [periplasm]. beta-glucuronidase reaction product export R406, periplasmatic, no gene assigned.
- R406 [extracellular space] <-> R406 [periplasm]. R406 diffusion extracellular to periplasm, no gene assigned.
- Glucuronide R529 [extracellular space] <-> Glucuronide R529 [periplasm]. Glucuronide R529 diffusion extracellular to periplasm, no gene assigned.
- proton [periplasm] + Glucuronide R529 [periplasm] -> proton [cytosol] + Glucuronide R529 [cytosol]. Glucuronate transport in via proton symport Glucuronide R529, periplasmatic, no gene assigned.
- R529 [cytosol] -> R529 [periplasm]. beta-glucuronidase reaction product export R529, periplasmatic, no gene assigned.
- R529 [extracellular space] <-> R529 [periplasm]. R529 diffusion extracellular to periplasm, no gene assigned.
- R788 (Fostamatinib) [extracellular space] <-> R788 (Fostamatinib) [periplasm]. R788 (Fostamatinib) diffusion extracellular to periplasm, no gene assigned.
- regorafenib-N-ß-glucuronide [extracellular space] <-> regorafenib-N-ß-glucuronide [periplasm]. regorafenib-N-?î?Ö-glucuronide diffusion extracellular to periplasm, no gene assigned.
- proton [periplasm] + regorafenib-N-ß-glucuronide [periplasm] -> proton [cytosol] + regorafenib-N-ß-glucuronide [cytosol]. Glucuronate transport in via proton symport regorafenib-glucuronide, periplasmatic, no gene assigned.
- Regorafenib [cytosol] -> Regorafenib [periplasm]. beta-glucuronidase reaction product export regorafenib, periplasmatic, no gene assigned.
- Regorafenib [extracellular space] <-> Regorafenib [periplasm]. Regorafenib diffusion extracellular to periplasm, no gene assigned.
- Repaglinide Acyl-Beta-D-Glucuronide [extracellular space] <-> Repaglinide Acyl-Beta-D-Glucuronide [periplasm]. Repaglinide Acyl-Beta-D-Glucuronide diffusion extracellular to periplasm, no gene assigned.
- proton [periplasm] + Repaglinide Acyl-Beta-D-Glucuronide [periplasm] -> proton [cytosol] + Repaglinide Acyl-Beta-D-Glucuronide [cytosol]. Glucuronate transport in via proton symport Repaglinide Acyl-Beta-D-Glucuronide, periplasmatic, no gene assigned.
- Repaglinide [cytosol] -> Repaglinide [periplasm]. beta-glucuronidase reaction product export Repaglinide, periplasmatic, no gene assigned.
- Repaglinide [extracellular space] <-> Repaglinide [periplasm]. Repaglinide diffusion extracellular to periplasm, no gene assigned.
- Riboflavin [extracellular space] <-> Riboflavin [periplasm]. Riboflavin diffusion extracellular to periplasm, no gene assigned.
- proton [periplasm] + Riboflavin [periplasm] <-> proton [cytosol] + Riboflavin [cytosol]. riboflavin transport in via proton symport reversible, periplasmatic, no gene assigned.
- D-ribose [extracellular space] <-> D-ribose [periplasm]. D-ribose diffusion extracellular to periplasm, no gene assigned.
- ATP [cytosol] + Water [cytosol] + D-ribose [periplasm] -> ADP [cytosol] + proton [cytosol] + hydrogenphosphate [cytosol] + D-ribose [cytosol]. D-ribose transport via ABC system, periplasmatic (EC 3.6.3.17), no gene assigned.
- ATP [cytosol] + Water [cytosol] + D-ribose [cytosol] -> ADP [cytosol] + proton [cytosol] + hydrogenphosphate [cytosol] + D-ribose [periplasm]. D-ribose transport out via ABC system, periplasmatic, no gene assigned.
- L-Rhamnose [extracellular space] <-> L-Rhamnose [periplasm]. L-Rhamnose diffusion extracellular to periplasm, no gene assigned.
- proton [periplasm] + L-Rhamnose [periplasm] <-> proton [cytosol] + L-Rhamnose [cytosol]. L-rhamnose transport via proton symport, periplasmatic, no gene assigned.
- SKF 104557 Carbamyl Glucuronide [extracellular space] <-> SKF 104557 Carbamyl Glucuronide [periplasm]. SKF 104557 Carbamyl Glucuronide diffusion extracellular to periplasm, no gene assigned.
- proton [periplasm] + SKF 104557 Carbamyl Glucuronide [periplasm] -> proton [cytosol] + SKF 104557 Carbamyl Glucuronide [cytosol]. Glucuronate transport in via proton symport SKF 104557 Carbamyl Glucuronide, periplasmatic, no gene assigned.
- SKF 104557 (N-Despropyl Ropinirole) [cytosol] -> SKF 104557 (N-Despropyl Ropinirole) [periplasm]. beta-glucuronidase reaction product export SKF 104557  (N-Despropyl Ropinirole), periplasmatic, no gene assigned.
- SKF 104557 (N-Despropyl Ropinirole) [extracellular space] <-> SKF 104557 (N-Despropyl Ropinirole) [periplasm]. SKF 104557  (N-Despropyl Ropinirole) diffusion extracellular to periplasm, no gene assigned.
- SKF 96990 Glucuronide [extracellular space] <-> SKF 96990 Glucuronide [periplasm]. SKF 96990 Glucuronide diffusion extracellular to periplasm, no gene assigned.
- proton [periplasm] + SKF 96990 Glucuronide [periplasm] -> proton [cytosol] + SKF 96990 Glucuronide [cytosol]. Glucuronate transport in via proton symport SKF 96990 Glucuronide, periplasmatic, no gene assigned.
- SKF 96990 [cytosol] -> SKF 96990 [periplasm]. beta-glucuronidase reaction product export SKF 96990, periplasmatic, no gene assigned.
- SKF 96990 [extracellular space] <-> SKF 96990 [periplasm]. SKF 96990 diffusion extracellular to periplasm, no gene assigned.
- SKF 89124 Glucuronide [extracellular space] <-> SKF 89124 Glucuronide [periplasm]. SKF 89124 Glucuronide diffusion extracellular to periplasm, no gene assigned.
- proton [periplasm] + SKF 89124 Glucuronide [periplasm] -> proton [cytosol] + SKF 89124 Glucuronide [cytosol]. Glucuronate transport in via proton symport SKF 89124 Glucuronide, periplasmatic, no gene assigned.
- Hydroxy Ropinirole [cytosol] -> Hydroxy Ropinirole [periplasm]. beta-glucuronidase reaction product export Hydroxy Ropinirole, periplasmatic, no gene assigned.
- Hydroxy Ropinirole [extracellular space] <-> Hydroxy Ropinirole [periplasm]. Hydroxy Ropinirole diffusion extracellular to periplasm, no gene assigned.
- rosuvastatin-glucuronide [extracellular space] <-> rosuvastatin-glucuronide [periplasm]. rosuvastatin-glucuronide diffusion extracellular to periplasm, no gene assigned.
- proton [periplasm] + rosuvastatin-glucuronide [periplasm] -> proton [cytosol] + rosuvastatin-glucuronide [cytosol]. Glucuronate transport in via proton symport rosuvastatin-glucuronide, periplasmatic, no gene assigned.
- rosuvastatin [cytosol] -> rosuvastatin [periplasm]. beta-glucuronidase reaction product export rosuvastatin, periplasmatic, no gene assigned.
- rosuvastatin [extracellular space] <-> rosuvastatin [periplasm]. rosuvastatin diffusion extracellular to periplasm, no gene assigned.
- R-6-Hydroxywarfarin Glucuronate [extracellular space] <-> R-6-Hydroxywarfarin Glucuronate [periplasm]. R-6-Hydroxywarfarin Glucuronate diffusion extracellular to periplasm, no gene assigned.
- R-6-Hydroxywarfarin Glucuronate [periplasm] + proton [periplasm] -> R-6-Hydroxywarfarin Glucuronate [cytosol] + proton [cytosol]. Glucuronate transport in via proton symport R-6-Hydroxywarfarin Glucuronate, periplasmatic, no gene assigned.
- R-6-Hydroxywarfarin [cytosol] -> R-6-Hydroxywarfarin [periplasm]. beta-glucuronidase reaction product export R-6-Hydroxywarfarin, periplasmatic, no gene assigned.
- R-6-Hydroxywarfarin [extracellular space] <-> R-6-Hydroxywarfarin [periplasm]. R-6-Hydroxywarfarin diffusion extracellular to periplasm, no gene assigned.
- R-7-Hydroxy Warfarin Glucuronate [extracellular space] <-> R-7-Hydroxy Warfarin Glucuronate [periplasm]. R-7-Hydroxy Warfarin Glucuronate diffusion extracellular to periplasm, no gene assigned.
- R-7-Hydroxy Warfarin Glucuronate [periplasm] + proton [periplasm] -> R-7-Hydroxy Warfarin Glucuronate [cytosol] + proton [cytosol]. Glucuronate transport in via proton symport R-7-Hydroxy Warfarin Glucuronate, periplasmatic, no gene assigned.
- R-7-Hydroxywarfarin [cytosol] -> R-7-Hydroxywarfarin [periplasm]. beta-glucuronidase reaction product export R-7-Hydroxywarfarin, periplasmatic, no gene assigned.
- R-7-Hydroxywarfarin [extracellular space] <-> R-7-Hydroxywarfarin [periplasm]. R-7-Hydroxywarfarin diffusion extracellular to periplasm, no gene assigned.
- R-8-Hydroxywarfarin Glucuronate [extracellular space] <-> R-8-Hydroxywarfarin Glucuronate [periplasm]. R-8-Hydroxywarfarin Glucuronate diffusion extracellular to periplasm, no gene assigned.
- R-8-Hydroxywarfarin Glucuronate [periplasm] + proton [periplasm] -> R-8-Hydroxywarfarin Glucuronate [cytosol] + proton [cytosol]. Glucuronate transport in via proton symport R-8-Hydroxywarfarin Glucuronate, periplasmatic, no gene assigned.
- R-8-Hydroxywarfarin [cytosol] -> R-8-Hydroxywarfarin [periplasm]. beta-glucuronidase reaction product export R-8-Hydroxywarfarin, periplasmatic, no gene assigned.
- R-8-Hydroxywarfarin [extracellular space] <-> R-8-Hydroxywarfarin [periplasm]. R-8-Hydroxywarfarin diffusion extracellular to periplasm, no gene assigned.
- Salicin [extracellular space] <-> Salicin [periplasm]. Salicin diffusion extracellular to periplasm, no gene assigned.
- Phosphoenolpyruvate [cytosol] + Salicin [periplasm] -> Pyruvate [cytosol] + Salicin 6-phosphate [cytosol]. salicin transport via PEP:Pyr PTS, periplasmatic, no gene assigned.
- D-glucitol [extracellular space] <-> D-glucitol [periplasm]. D-glucitol diffusion extracellular to periplasm, no gene assigned.
- Phosphoenolpyruvate [cytosol] + D-glucitol [periplasm] -> Pyruvate [cytosol] + D-Sorbitol 6-phosphate [cytosol]. D sorbitol transport via PEPPyr PTS, periplasmatic, no gene assigned.
- Sb-611855 (Intermediate Of M3) [cytosol] -> Sb-611855 (Intermediate Of M3) [periplasm]. beta-glucuronidase reaction product export Sb-611855 (Intermediate Of M3), periplasmatic, no gene assigned.
- Sb-611855 (Intermediate Of M3) [extracellular space] <-> Sb-611855 (Intermediate Of M3) [periplasm]. Sb-611855 (Intermediate Of M3) diffusion extracellular to periplasm, no gene assigned.
- Sb_Y (Intermediate Of M4) [cytosol] -> Sb_Y (Intermediate Of M4) [periplasm]. beta-glucuronidase reaction product export Sb_Y (Intermediate Of M4), periplasmatic, no gene assigned.
- Sb_Y (Intermediate Of M4) [extracellular space] <-> Sb_Y (Intermediate Of M4) [periplasm]. Sb_Y (Intermediate Of M4) diffusion extracellular to periplasm, no gene assigned.
- SCH 488128 [extracellular space] <-> SCH 488128 [periplasm]. SCH 488128 diffusion extracellular to periplasm, no gene assigned.
- proton [periplasm] + SCH 488128 [periplasm] -> proton [cytosol] + SCH 488128 [cytosol]. Glucuronate transport in via proton symport SCH 488128, periplasmatic, no gene assigned.